Pentose phosphate pathway - Wolbachia endosymbiont of Drosophila melanogaster
KEGG pathway wol00030
Organism: Wolbachia endosymbiont of Drosophila melanogaster (Prokaryotes > Bacteria > Alphaproteobacteria > Wolbachia)
Genes are placed on KEGG's reference pathway by orthology. The organism may not use every step.
Class: Metabolism > Carbohydrate metabolism

The pentose phosphate pathway is a process of glucose turnover that produces NADPH as reducing equivalents and pentoses as essential parts of nucleotides. There are two different phases in the pathway. One is irreversible oxidative phase in which glucose-6P is converted to ribulose-5P by oxidative decarboxylation, and NADPH is generated. The other is reversible non-oxidative phase in which phosphorylated sugars are interconverted to generate xylulose-5P, ribulose-5P, and ribose-5P. Phosphoribosyl pyrophosphate (PRPP) formed from ribose-5P is an activated compound used in the biosynthesis of histidine and purine/pyrimidine nucleotides. This pathway map also shows the Entner-Doudoroff pathway where 6-P-gluconate is dehydrated and then cleaved into pyruvate and glyceraldehyde-3P.

[Pentose phosphate pathway, non-oxidative phase, fructose-6P => ribose-5P (module M00007, partly present)]
(1) D-Fructose 6-phosphate + D-Glyceraldehyde 3-phosphate <=> D-Erythrose 4-phosphate + D-Xylulose 5-phosphate (R01067, EC 2.2.1.1). Catalysed by transketolase: tkt (WD_0387).
(2) D-Erythrose 4-phosphate + D-Fructose 6-phosphate <=> Sedoheptulose 7-phosphate + D-Glyceraldehyde 3-phosphate. Sedoheptulose 7-phosphate + D-Glyceraldehyde 3-phosphate <=> D-Erythrose 4-phosphate + D-Fructose 6-phosphate (R08575, EC 2.2.1.2). Catalysed by transaldolase: WD_0551.
(3) Sedoheptulose 7-phosphate + D-Glyceraldehyde 3-phosphate <=> D-Ribose 5-phosphate + D-Xylulose 5-phosphate (R01641, EC 2.2.1.1). Catalysed by transketolase: tkt.
(4) D-Xylulose 5-phosphate <=> D-Ribulose 5-phosphate. D-Ribulose 5-phosphate <=> D-Xylulose 5-phosphate (R01529, EC 5.1.3.1). Catalysed by ribulose-phosphate 3-epimerase: rpe (WD_0712).
(5) D-Ribulose 5-phosphate <=> D-Ribose 5-phosphate. Reaction R01056. No gene is listed for this step.

[Further reactions]
* D-Fructose 1,6-bisphosphate <=> D-Glyceraldehyde 3-phosphate. D-Fructose 1,6-bisphosphate <=> Glycerone phosphate + D-Glyceraldehyde 3-phosphate (R01068, EC 4.1.2.13). Catalysed by fructose-bisphosphate aldolase, class I: WD_1238.
* D-Ribose 5-phosphate <=> 5-Phospho-alpha-D-ribose 1-diphosphate. ATP + D-Ribose 5-phosphate <=> AMP + 5-Phospho-alpha-D-ribose 1-diphosphate (R01049, EC 2.7.6.1). Catalysed by ribose-phosphate pyrophosphokinase: prsA (WD_0036).
* D-Fructose 1,6-bisphosphate => D-Fructose 6-phosphate. D-Fructose 1,6-bisphosphate + H2O <=> D-Fructose 6-phosphate + Orthophosphate (R00762, EC 3.1.3.11). Catalysed by fructose-1,6-bisphosphatase II: glpX (WD_0687).

[Compounds on the reference map, across all species]
Pyruvate; D-Glucose; D-Fructose 6-phosphate; D-Ribose 5-phosphate; D-Glyceraldehyde 3-phosphate; 5-Phospho-alpha-D-ribose 1-diphosphate; D-Ribose; 3-Phospho-D-glycerate; D-Glucono-1,5-lactone; D-Ribulose 5-phosphate; 2-Dehydro-3-deoxy-D-gluconate; beta-D-Glucose; D-Xylulose 5-phosphate; D-Gluconic acid; D-Glycerate; D-Erythrose 4-phosphate; 6-Phospho-D-gluconate; D-Fructose 1,6-bisphosphate; D-Glyceraldehyde; alpha-D-Ribose 1-phosphate; 2-Phospho-D-glycerate; alpha-D-Glucose 6-phosphate; 2-Deoxy-D-ribose 1-phosphate; 2-Deoxy-D-ribose 5-phosphate; D-Ribose 1,5-bisphosphate; beta-D-Glucose 6-phosphate; D-Ribulose 1,5-bisphosphate; 6-Phospho-2-dehydro-D-gluconate; D-Glucono-1,5-lactone 6-phosphate; Deoxyribose; Sedoheptulose; 2-Amino-2-deoxy-D-gluconate; 2-Dehydro-3-deoxy-6-phospho-D-gluconate; Sedoheptulose 7-phosphate; D-arabino-Hex-3-ulose 6-phosphate; 2-Keto-D-gluconic acid; D-Glucosaminate-6-phosphate

[Modules complete in this genome]
* PRPP biosynthesis, ribose-5P => PRPP (M00005)

[Related pathways]
* Glycolysis / Gluconeogenesis; Pentose and glucuronate interconversions; Purine metabolism; Pyrimidine metabolism; Glyoxylate and dicarboxylate metabolism; Vitamin B6 metabolism
